Reactions with no subsystem in Olsenella sp. oral taxon 807 (part 2 of 2)
Subsystem of 712411.0 (lanl/friendlyNets), a genome-scale metabolic model of Olsenella sp. oral taxon 807. It holds 190 reactions and 164 genes.

- Isohexadecanoyllipoteichoic acid (n=24), linked, unsubstituted + 24 ATP + 24 D-Alanine => Isohexadecanoyllipoteichoic acid (n=24), linked, D-alanine substituted + 24 PPi + 24 AMP + 48 H+ in the cytosol. isohexadecanoyl-lipoteichoic acid synthesis (n=24), unlinked, D-alanine substituted, encoded by WP_050343939.1.
- 24 ATP + 24 D-Alanine + Anteisopentadecanoyllipoteichoic acid (n=24), linked, unsubstituted => Anteisopentadecanoyllipoteichoic acid (n=24), linked, D-alanine substituted + 24 PPi + 24 AMP + 47 H+ in the cytosol. anteisopentadecanoyl-lipoteichoic acid synthesis (n=24), unlinked, D-alanine substituted, encoded by WP_050343939.1.
- 45 ATP + 45 D-Alanine + Prenol-45n teichoic acid => Prenol-45n teichoic acid-alanine substituted + 45 PPi + 45 AMP + 90 H+ in the cytosol. D-alanine-poly(phosphoribitol) ligase (EC 6.1.1.13), encoded by WP_050343935.1 and WP_050343939.1 and WP_050343933.1.
- Isoheptadecanoyllipoteichoic acid (n=24), linked, unsubstituted + 24 ATP + 24 D-Alanine => Isoheptadecanoyllipoteichoic acid (n=24), linked, D-alanine substituted + 24 PPi + 24 AMP + 48 H+ in the cytosol. isoheptadecanoyl-lipoteichoic acid synthesis (n=24), unlinked, D-alanine substituted, encoded by WP_050343939.1.
- two disacharide linked murein units, pentapeptide crosslinked tetrapeptide (A2pm->D-ala) (middle of chain) + H2O <=> D-Alanine + two disacharide linked murein units, tetrapeptide corsslinked tetrapeptide (A2pm->D-ala) (middle of chain) in the cytosol. murein D,D-carboxypeptidase (murein5px4p) (periplasm) (EC 3.4.16.4), encoded by WP_050344357.1.
- Anteisoheptadecanoyllipoteichoic acid (n=24), linked, unsubstituted + 24 ATP + 24 D-Alanine => Anteisoheptadecanoyllipoteichoic acid (n=24), linked, D-alanine substituted + 24 PPi + 24 AMP + 48 H+ in the cytosol. anteisoheptadecanoyl-lipoteichoic acid synthesis (n=24), unlinked, D-alanine substituted, encoded by WP_050343939.1.
- 24 ATP + 24 D-Alanine + Stearoyllipoteichoic acid (n=24), linked, unsubstituted => Stearoyllipoteichoic acid (n=24), linked, D-alanine substituted + 24 PPi + 24 AMP + 48 H+ in the cytosol. stearoyl-lipoteichoic acid synthesis (n=24), unlinked, D-alanine substituted, encoded by WP_050343939.1.
- two disacharide linked murein units, tetrapeptide corsslinked tetrapeptide (A2pm->D-ala) (middle of chain) + H2O <=> two linked disacharide tetrapeptide murein units (uncrosslinked, middle of chain) in the cytosol. murein D,D-endopeptidase (murein4px4p) (periplasm), encoded by WP_050344357.1.
- (R)-3-hydroxy-cis-vacc-11-enoyl-[acyl-carrier protein] <=> trans-3-cis-11-vacceoyl-[acyl-carrier protein] + H2O in the cytosol. 3-hydroxyacyl-[acyl-carrier-protein] dehydratase (n-C18:1) (EC 4.2.1.61), encoded by WP_050342681.1.
- fa1coa + 1-isotetradecanoyl-sn-glycerol 3-phosphate => CoA + H+ + 1,2-diisotetradecanoyl-sn-glycerol 3-phosphate in the cytosol. isotetradecanoyl-1-acylglycerol-3-phosphate O-acyltransferase (EC 2.3.1.51), encoded by WP_083443844.1.
- 1,2-diisotetradecanoyl-sn-glycerol 3-phosphate + CTP => CDP-1,2-diisotetradecanoylglycerol + PPi + H+ in the cytosol. isotetradecanoyl-phosphatidate cytidylyltransferase (EC 2.7.7.41), encoded by WP_050344325.1.
- 1,2-Diisotetradecanoyl-sn-glycerol + ATP <=> ADP + 1,2-diisotetradecanoyl-sn-glycerol 3-phosphate in the cytosol. isotetradecanoyl-Diacylglycerol kinase (EC 2.7.1.107), encoded by WP_050344389.1.
- Aminoacetaldehyde + H2O + NAD => NADH + Glycine + 2 H+ in the cytosol. aldehyde dehydrogenase (aminoacetaldehyde, NAD), encoded by WP_050340772.1.
- Acetyl-CoA + Maltose => Acetyl-maltose + CoA in the cytosol. Acetyl-CoA:maltose O-acetyltransferase (EC 2.3.1.79), encoded by WP_216597259.1.
- Ala-Leu + H2O => L-Alanine + L-Leucine in the cytosol. aminopeptidase (EC 3.4.13.18), encoded by WP_050343698.1 or WP_050343312.1 or WP_050340841.1.
- => Protein biosynthesis in the cytosol. Protein biosynthesis, encoded by WP_253273194.1 or WP_050340799.1 or (WP_050341285.1 and WP_253273161.1 and WP_050342793.1 and WP_050344311.1 and WP_050341990.1 and WP_050340807.1 and WP_050340800.1 and WP_050343647.1 and WP_050344296.1 and WP_050343689.1 and WP_050343686.1 and WP_050344320.1 and WP_050343681.1 and WP_050342995.1 and WP_050342831.1 and WP_050343705.1 and WP_050342330.1 and WP_253273180.1 and WP_050343656.1 and WP_083443861.1 and WP_050342992.1 and WP_050343649.1 and WP_050344757.1 and WP_050343038.1 and WP_050342328.1 and WP_050343640.1 and WP_050340462.1 and WP_050344076.1 and WP_050343120.1 and WP_050343666.1 and WP_050343040.1 and WP_050342033.1 and WP_050341988.1 and WP_050344251.1 and WP_050343644.1 and WP_050343036.1 and WP_172674522.1 and WP_050344842.1 and WP_050343691.1 and WP_050344314.1 and WP_050343642.1 and WP_050344431.1 and WP_050340805.1 and WP_050343299.1 and WP_050343654.1 and WP_050344157.1 and WP_050344407.1 and WP_050343663.1 and WP_050344305.1 and WP_050340801.1 and WP_050343685.1 and WP_050344310.1 and WP_050340780.1 and WP_050343683.1 and WP_050341994.1 and WP_013252436.1 and WP_050343626.1 and WP_050344020.1 and WP_050344384.1 and WP_050343688.1 and WP_050343714.1 and WP_050343709.1 and WP_050344140.1 and WP_050341250.1 and WP_050344164.1 and WP_050343624.1 and WP_216597338.1 and WP_050343707.1 and WP_050343651.1 and WP_050342158.1 and WP_050343658.1 and WP_050344293.1 and WP_172674521.1) or WP_050340802.1.
- ATP + Phosphate <=> ADP + PPi in the cytosol. polyphosphate kinase (EC 2.7.4.1), encoded by WP_083443839.1.
- GDP-L-rhamnose + NADP <=> GDP-4-oxo-L-rhamnose + NADPH + H+ in the cytosol. dTDP-6-deoxy-L-mannose:NADP+ 4-oxidoreductase (EC 1.1.1.133), encoded by WP_050344466.1 or WP_083443868.1.
- Glyoxalate + H2O + NAD <=> Oxalate + NADH + 2 H+ in the cytosol. aldehyde dehydrogenase (glyoxylate, NAD), encoded by WP_050340772.1.
- N-Acetyl-D-glucosamine(anhydrous)N-Acetylmuramyl-tripeptide + H2O <=> L-alanine-D-glutamate-meso-2,6-diaminoheptanedioate + N-Acetyl-D-glucosamine(anhydrous)N-Acetylmuramic acid in the cytosol. N-Acetyl-D-glucosamine(anhydrous)N-Acetylmuramyl-tripeptide amidase, encoded by WP_083443693.1.
- 1,6-anhydrous-N-Acetylmuramyl-tripeptide + H2O <=> 1,6-anhydrous-N-Acetylmuramate + L-alanine-D-glutamate-meso-2,6-diaminoheptanedioate in the cytosol. anhydrous-N-Acetylmuramyl-tripeptide amidase, encoded by WP_083443693.1.
- 1,6-anhydrous-N-Acetylmuramyl-tetrapeptide + H2O <=> L-alanine-D-glutamate-meso-2,6-diaminoheptanedioate-D-alanine + 1,6-anhydrous-N-Acetylmuramate in the cytosol. anhydrous-N-Acetylmuramyl-tetrapeptide amidase, encoded by WP_083443693.1.
- N-Acetyl-D-glucosamine(anhydrous)N-Acetylmuramyl-tetrapeptide + H2O <=> L-alanine-D-glutamate-meso-2,6-diaminoheptanedioate-D-alanine + N-Acetyl-D-glucosamine(anhydrous)N-Acetylmuramic acid in the cytosol. N-Acetyl-D-glucosamine(anhydrous)N-Acetylmuramyl-tetrapeptide amidase, encoded by WP_083443693.1.
- 1,2-Diisohexadecanoyl-sn-glycerol + ATP => ADP + 1,2-diisohexadecanoyl-sn-glycerol 3-phosphate in the cytosol. isohexadecanoyl-Diacylglycerol kinase (EC 2.7.1.107), encoded by WP_050344389.1.
- 1,2-diisohexadecanoyl-sn-glycerol 3-phosphate + CTP => CDP-1,2-diisohexadecanoylglycerol + PPi + H+ in the cytosol. isohexadecanoyl-phosphatidate cytidylyltransferase (EC 2.7.7.41), encoded by WP_050344325.1.
- 1,2-Diacyl-sn-glycerol dioctadecanoyl + ATP => ADP + 1,2-dioctadecanoyl-sn-glycerol 3-phosphate in the cytosol. diacylglycerol kinase (n-C18:0) (EC 2.7.1.107), encoded by WP_050344389.1.
- fa12coa + 1-anteisoheptadecanoyl-sn-glycerol 3-phosphate => CoA + H+ + 1,2-dianteisoheptadecanoyl-sn-glycerol 3-phosphate in the cytosol. anteisoheptadecanoyl-1-acylglycerol-3-phosphate O-acyltransferase (EC 2.3.1.51), encoded by WP_083443844.1.
- NADH + H2O2 + H+ => 2 H2O + NAD in the cytosol. NADH:hydrogen-peroxide oxidoreductase (EC 1.11.1.1), encoded by WP_050343928.1.
- 1-Deoxy-D-xylulose + ATP => ADP + H+ + 1-deoxy-D-xylulose5-phosphate in the cytosol. 1-Deoxy-D-xylulose kinase (EC 2.7.1.-), encoded by WP_050342914.1.
- H2O + 1,3-Bisphospho-D-glycerate => Phosphate + H+ + 3-Phosphoglycerate in the cytosol. 3-Phospho-D-glyceroyl phosphate phosphohydrolase (EC 3.6.1.7), encoded by WP_050344052.1 or WP_050341593.1.
- D-Fructose + ATP => ADP + H+ + D-fructose-6-phosphate in the cytosol. ATP:D-fructose 6-phosphotransferase (EC 2.7.1.1, 2.7.1.4), encoded by WP_050342502.1.
- D-mannose-6-phosphate <=> D-fructose-6-phosphate in the cytosol. D-mannose-6-phosphate aldose-ketose-isomerase (EC 5.3.1.8), encoded by WP_050343319.1.
- D-glucose-6-phosphate <=> D-fructose-6-phosphate in the cytosol. D-glucose-6-phosphate aldose-ketose-isomerase (EC 5.3.1.9), encoded by WP_050342238.1.
- H2O + Arbutin-6P <=> D-glucose-6-phosphate + Quinol in the cytosol. Arbutin 6-phosphate glucohydrolase (EC 3.2.1.86), encoded by WP_050340655.1 or WP_050340657.1 or WP_050340624.1.
- Octadecenoyl-ACP + 1-octadec-11-enoyl-sn-glycerol 3-phosphate + H+ => ACP + 1,2-dioctadec-11-enoyl-sn-glycerol 3-phosphate in the cytosol. 1-octadec-7-enoyl-sn-glycerol 3-phosphate O-acyltransferase (n-C18:1) (EC 2.3.1.51), encoded by WP_083443844.1.
- 13-methyl-3-hydroxy-tetra-decanoyl-ACP <=> 13-methyl-trans-tetra-dec-2-enoyl-ACP + H2O in the cytosol. 13-methyl-3-hydroxy-tetra-decanoyl-ACP hydro-lyase (EC 4.2.1.0), encoded by WP_050342681.1.
- H2O + Salicin-6P => D-glucose-6-phosphate + Saligenin in the cytosol. 6-phospho-beta-glucosidase, encoded by WP_050340655.1 or WP_050340657.1 or WP_050340624.1.
- R-3-Hydroxyoctadecanoyl-acyl-carrierprotein- <=> trans-octadec-2-enoyl-[acyl-carrier protein] + H2O in the cytosol. 3-hydroxyacyl-[acyl-carrier-protein] dehydratase (n-C18:0) (EC 4.2.1.61), encoded by WP_050342681.1.
- hexadecanoyl-acp + Malonyl-acyl-carrierprotein- => CO2 + ACP + 3-Oxooctodecanoyl-ACP in the cytosol. 3-Oxooctodecanoyl-ACP:malonyl-[acyl-carrier-protein] C-acyltransferase (decarboxylating) (EC 2.3.1.0), encoded by WP_050342679.1.
- 3-Oxooctodecanoyl-ACP + NADPH + H+ <=> 3-Hydroxyoctodecanoyl-ACP + NADP in the cytosol. 3-Hydroxyoctodecanoyl-ACP:NADP+ oxidoreductase (EC 1.1.1.0), encoded by WP_050342677.1.
- 3-Hydroxyoctodecanoyl-ACP <=> trans-Octodec-2-enoyl-ACP + H2O in the cytosol. trans-Octodec-2-enoyl-ACP hydro-lyase (EC 4.2.1.0), encoded by WP_050342681.1.
- 24 UDP-N-acetylglucosamine + Isopentadecanoyllipoteichoic acid (n=24), linked, unsubstituted <=> Isopentadecanoyllipoteichoic acid (n=24), linked, N-acetyl-D-glucosamine + 24 UDP in the cytosol. isopentadecanoyl-lipoteichoic acid synthesis (n=24), linked, N-acetylglucosamine substituted (EC 2.7.8.-), encoded by WP_050343000.1.
- fa6coa + 1-isohexadecanoyl-sn-glycerol 3-phosphate => CoA + H+ + 1,2-diisohexadecanoyl-sn-glycerol 3-phosphate in the cytosol. isohexadecanoyl-1-acylglycerol-3-phosphate O-acyltransferase (EC 2.3.1.51), encoded by WP_083443844.1.
- Menaquinone 8 + L-Lactate => Menaquinol 8 + Pyruvate in the cytosol. L-Lactate dehydrogenase (menaquinone) (EC 1.1.2.3), encoded by WP_050341954.1.
- 1,2-Dianteisopentadecanoyl-sn-glycerol + ATP <=> ADP + 1,2-dianteisopentadecanoyl-sn-glycerol 3-phosphate in the cytosol. anteisopentadecanoyl-Diacylglycerol kinase (EC 2.7.1.107), encoded by WP_050344389.1.
- 1,2-dianteisopentadecanoyl-sn-glycerol 3-phosphate + CTP => PPi + H+ + CDP-1,2-dianteisopentadecanoylglycerol in the cytosol. anteisopentadecanoyl-phosphatidate cytidylyltransferase (EC 2.7.7.41), encoded by WP_050344325.1.
- 9-methyl-3-hydroxy-decanoyl-ACP <=> 9-methyl-trans-dec-2-enoyl-ACP + H2O in the cytosol. 9-methyl-3-hydroxy-decanoyl-ACP hydro-lyase (EC 4.2.1.0), encoded by WP_050342681.1.
- Octadecanoyl-ACP + 2 H+ + 1-octadecanoyl-sn-glycerol 3-phosphate => ACP + 1,2-dioctadecanoyl-sn-glycerol 3-phosphate in the cytosol. 1-octadecanoyl-sn-glycerol 3-phosphate O-acyltransferase (n-C18:0) (EC 2.3.1.51), encoded by WP_083443844.1.
- fa4coa + 1-anteisopentadecanoyl-sn-glycerol 3-phosphate => CoA + H+ + 1,2-dianteisopentadecanoyl-sn-glycerol 3-phosphate in the cytosol. anteisopentadecanoyl-1-acylglycerol-3-phosphate O-acyltransferase (EC 2.3.1.51), encoded by WP_083443844.1.
- fa3coa + 1-isopentadecanoyl-sn-glycerol 3-phosphate => CoA + H+ + 1,2-diisopentadecanoyl-sn-glycerol 3-phosphate in the cytosol. isopentadecanoyl-1-acylglycerol-3-phosphate O-acyltransferase (EC 2.3.1.51), encoded by WP_083443844.1.
- 3-Hydroxyisobutyrate + NAD <=> 3-Oxo-2-methylpropanoate + NADH + H+ in the cytosol. 3-Hydroxy-2-methylpropanoate:NAD+ oxidoreductase (EC 1.1.1.31), encoded by WP_050342493.1.
- Dihydrolipoamide + NAD <=> Lipoamide + NADH + H+ in the cytosol. Dihydrolipoamide:NAD+ oxidoreductase (EC 1.8.1.4), encoded by WP_050340541.1.
- 24 UDP-N-acetylglucosamine + Isohexadecanoyllipoteichoic acid (n=24), linked, unsubstituted <=> Isohexadecanoyllipoteichoic acid (n=24), linked, N-acetyl-D-glucosamine + 24 UDP in the cytosol. isohexadecanoyl-lipoteichoic acid synthesis (n=24), linked, N-acetylglucosamine substituted (EC 2.7.8.-), encoded by WP_050343000.1.
- three disacharide linked murein units (tetrapeptide crosslinked tetrapeptide (A2pm->D-ala) & tetrapeptide corsslinked tetrapeptide (A2pm->D-ala)) (middle of chain) + H2O <=> three disacharide linked murein units (tetrapeptide crosslinked tetrapeptide (A2pm->D-ala), one uncrosslinked tetrapaptide) (middle of chain) in the cytosol. murein D,D-endopeptidase (murein4px4px4p) (periplasm), encoded by WP_050344357.1.
- H+ + Myristoyl-CoA + 1-tetradecanoyl-sn-glycerol 3-phosphate => CoA + 1,2-ditetradecanoyl-sn-glycerol 3-phosphate in the cytosol. myristoyl-1-acylglycerol-3-phosphate O-acyltransferase (EC 2.3.1.51), encoded by WP_083443844.1.
- 1,2-Diacyl-sn-glycerol didodecanoyl + ATP => ADP + 1,2-didodecanoyl-sn-glycerol 3-phosphate in the cytosol. diacylglycerol kinase (n-C12:0) (EC 2.7.1.107), encoded by WP_050344389.1.
- cellobiose 6-phoshate + H2O => D-Glucose + D-glucose-6-phosphate in the cytosol. 6-phospho-beta-D-glucosyl-(1->4)-D-glucose 6-phosphoglucohydrolase (EC 3.2.1.86), encoded by WP_050340655.1 or WP_050340657.1 or WP_050340624.1.
- ATP + NH3 + Undecaprenyl-diphospho-N-acetylmuramoyl--N-acetylglucosamine-L-ala-D-glu-meso-2-6-diaminopimeloyl-D-ala-D-ala => Undecaprenyl-diphospho-N-acetylmuramoyl-(N-acetylglucosamine)-L-alanyl-D-glutaminyl-meso-2,6-diaminopimeloyl-D-alanyl-D-alanine + ADP + Phosphate + H+ in the cytosol. Undecaprenyl-diphospho-N-acetylmuramoyl-(N-acetylglucosamine)- (EC 6.3.1.2), encoded by WP_050340736.1.
- Phosphate + Maltohexaose <=> Glucose-1-phosphate + Maltopentaose in the cytosol. Maltodextrin phosphorylase (maltohexaose), encoded by WP_050340861.1 or WP_050340529.1.
- Maltopentaose + Phosphate <=> Glucose-1-phosphate + Maltotetraose in the cytosol. Maltodextrin phosphorylase (maltopentaose), encoded by WP_050340861.1 or WP_050340529.1.
- Phosphate + Glycogen <=> Glucose-1-phosphate + glycogen(n-1) in the cytosol. 1,4-alpha-glucan-branching enzyme, encoded by WP_050340861.1 or WP_050340529.1.
- glycogen(n-1) + ADPglucose <=> Glycogen + ADP in the cytosol. glycogen synthase (ADPGlc) (EC 2.4.1.21), encoded by WP_050340858.1.
- (R)-3-hydroxy-cis-myristol-7-eoyl-[acyl-carrier protein] <=> trans-3-cis-7-myristoleoyl-[acyl-carrier protein] + H2O in the cytosol. 3-hydroxyacyl-[acyl-carrier-protein] dehydratase (n-C14:1) (EC 4.2.1.61), encoded by WP_050342681.1.
- 24 UDP-N-acetylglucosamine + Myristoyllipoteichoic acid (n=24), linked, unsubstituted <=> Myristoyllipoteichoic acid (n=24), linked, N-acetyl-D-glucosamine + 24 UDP in the cytosol. myristoyl-lipoteichoic acid synthesis (n=24), linked, N-acetylglucosamine substituted (EC 2.7.8.-), encoded by WP_050343000.1.
- Cystathionine + H2O => NH3 + Pyruvate + Homocysteine in the cytosol. Cystathionine L-homocysteine-lyase (deaminating) (EC 4.4.1.8), encoded by WP_050344359.1.
- H2O + NAD + AIR <=> NADH + 2 Formate + 4 H+ + 4-Amino-5-phosphomethyl-2-methylpyrimidine in the cytosol. 4-amino-2-methyl-5-phosphomethylpyrimidine synthetase, encoded by WP_050340677.1.
- 24 UDP-N-acetylglucosamine + Isotetradecanoyllipoteichoic acid (n=24), linked, unsubstituted <=> Isotetradecanoyllipoteichoic acid (n=24), linked, N-acetyl-D-glucosamine + 24 UDP in the cytosol. isotetradecanoyl-lipoteichoic acid synthesis (n=24), linked, N-acetylglucosamine substituted (EC 2.7.8.-), encoded by WP_050343000.1.
- ATP + PPi + H+ <=> ADP + Triphosphate in the cytosol. polyphosphate kinase (EC 2.7.4.1), encoded by WP_083443839.1.
- AMP + Triphosphate <=> ADP + PPi in the cytosol. adenylate kinase (Inorganic triphosphate), encoded by WP_050343695.1.
- H2O + TTP => PPi + 2 H+ + dTMP in the cytosol. Nucleoside triphosphate pyrophosphorylase (dttp) (EC 3.6.1.-), encoded by WP_253273163.1.
- 1,2-Diacyl-sn-glycerol ditetradecanoyl + ATP => ADP + 1,2-ditetradecanoyl-sn-glycerol 3-phosphate in the cytosol. diacylglycerol kinase (n-C14:0) (EC 2.7.1.107), encoded by WP_050344389.1.
- 2-Oxobutyrate + 2-Hydroxyethyl-ThPP <=> TPP + 2-Aceto-2-hydroxybutanoate in the cytosol. (S)-2-Aceto-2-hydroxybutanoate pyruvate-lyase (carboxylating) (EC 2.2.1.6), encoded by WP_050342930.1 and (WP_050342928.1 or WP_050342934.1).
- 1,2-Diacyl-sn-glycerol dihexadec-9-enoyl + ATP => ADP + 1,2-dihexadec-9-enoyl-sn-glycerol 3-phosphate in the cytosol. diacylglycerol kinase (n-C16:1) (EC 2.7.1.107), encoded by WP_050344389.1.
- 5-Hydroxyisourate + H2O => CO2 + H+ + (R)-Allantoin in the cytosol. rxn04132, no gene assigned.
- H2O + 5-Hydroxyisourate => Allantoin + CO2 + H+ in the cytosol. rxn04133, no gene assigned.
- NH3 + Glyoxalate => Iminoglycine + H2O in the cytosol. RXN-13329, no gene assigned.
- Enterobactin + fe3 => Fe-enterochlin in the extracellular space. enterobactin Fe(III) binding (spontaneous), no gene assigned.
- all-trans-Heptaprenyl diphosphate + Isopentenyldiphosphate => Farnesylfarnesylgeraniol + PPi + H+ in the cytosol. rxn12008 (EC 2.5.1.-), no gene assigned.
- Succinylbenzoyl-CoA => CoA + 1-4-Dihydroxy-2-naphthoate in the cytosol. O-Succinylbenzoyl-CoA 1,4-dihydroxy-2-naphthoate-lyase (EC 4.1.3.36), no gene assigned.
- 30 UDP-N-acetyl-D-galactosamine + H2O + 30 UDP-glucose => 30 UDP + 30 H+ + 30 UMP + tcam in the cytosol. TECA4S, no gene assigned.
- UDP-glucose + 1,2-Diacyl-sn-glycerol dioctadecanoyl => Monoglucosyl-1,2 distearoylglycerol + UDP in the cytosol. stearoyl-UDP-glucosyltransferase (monoglucosyl), no gene assigned.
- UDP-glucose + Monoglucosyl-1,2 distearoylglycerol => UDP + Diglucosyl-1,2 distearoylglycerol in the cytosol. stearoyl-UDP-glucosyltransferase (diglucosyl), no gene assigned.
- 24 CDPglycerol + Diglucosyl-1,2 distearoylglycerol => 24 CMP + 24 H+ + Stearoyllipoteichoic acid (n=24), linked, unsubstituted in the cytosol. stearoyl-lipoteichoic acid synthesis (n=24), linked, unsubstituted (EC 2.7.8.12), no gene assigned.
- Stearoyllipoteichoic acid (n=24), linked, unsubstituted + 24 UDP-N-acetylglucosamine <=> Stearoyllipoteichoic acid (n=24), linked, N-acetyl-D-glucosamine + 24 UDP in the cytosol. stearoyl-lipoteichoic acid synthesis (n=24), linked, N-acetylglucosamine substituted (EC 2.7.8.-), encoded by WP_050343000.1.
- 24 UDP-glucose + Stearoyllipoteichoic acid (n=24), linked, unsubstituted => 24 UDP + Stearoyllipoteichoic acid (n=24), linked, glucose substituted in the cytosol. stearoyl-lipoteichoic acid synthesis (n=24), linked, glucose substituted (EC 2.4.1.52), no gene assigned.
- Fumarate + 2-Demethylmenaquinol 8 => Succinate + 2-Demethylmenaquinone 8 in the cytosol. fumarate reductase (EC 1.3.99.1), no gene assigned.
- H2O + Adenosine 3-5-bisphosphate => Phosphate + AMP in the cytosol. Adenosine 3',5'-bisphosphate 3'-phosphohydrolase (EC 3.1.3.7), no gene assigned.
- 45 CDPglycerol + N-Acetyl-beta-D-mannosaminyl-1,4-N-acetyl-D- glucosaminyldiphosphoundecaprenol => 45 CMP + 45 H+ + Prenol-45n teichoic acid in the cytosol. CDP-glycerol:poly(glycerophosphate) glycerophosphotransferase (EC 2.7.8.12), no gene assigned.
- 45 UDP-glucose + Prenol-45n teichoic acid => 45 UDP + Prenol-45n teichoic acid-glucose substituted in the cytosol. Poly(glycerol-phosphate) alpha-glucosyltransferase (EC 2.4.1.52), no gene assigned.
- H2O + (2R)-2-azaniumyl-4-{[(2R)-2-azaniumyl-2-carboxylatoethyl]sulfanyl}butanoate => L-Cysteine + L-Homoserine in the cytosol. CYSTATHIONASE-RXN, no gene assigned.
- Phosphate + Deoxyuridine => Uracil + Ribose 1-phosphate in the cytosol. uridine phosphorylase, no gene assigned.
- H2O + AIR => 2 Formate + 4 H+ + 4-Amino-5-phosphomethyl-2-methylpyrimidine in the cytosol. 4-amino-2-methyl-5-phosphomethylpyrimidine synthetase, no gene assigned.
- Chlorophyll b + NADP => 7(1)-Hydroxychlorophyll a + NADPH + O2 in the cytosol. RXN-7678, no gene assigned.
- H2S2O3 + O-Acetyl-L-serine + trdrd => Acetate + Sulfite + H+ + L-Cysteine + trdox in the cytosol. O3-acetyl-L-serine:thiosulfate 2-amino-2-carboxyethyltransferase (reducing, L-cysteine-forming) (EC 2.5.1.47, 2.5.1.49), encoded by WP_050340450.1 or WP_083443757.1.
- Peptide-L-methionine + H2O + trdox <=> Peptide-L-methionine (R)-S-oxide + trdrd in the cytosol. peptide-methionine:thioredoxin-disulfide S-oxidoreductase (EC 1.8.4.12), encoded by WP_050340571.1.
- H2CO3 + Holo-[carboxylase] + ATP => Carboxybiotin-carboxyl-carrier protein + ADP + Phosphate + H+ in the cytosol. biotin-carboxyl-carrier-protein:carbon-dioxide ligase (ADP-forming) (EC 6.3.4.14), encoded by WP_050342680.1 and WP_050342682.1.
- Acetyl-CoA + Carboxybiotin-carboxyl-carrier protein => Malonyl-CoA + Holo-[carboxylase] in the cytosol. Acetyl-CoA:carbon-dioxide ligase (ADP-forming) (EC 6.4.1.2), encoded by WP_050342684.1.